Murein Recycling in Escherichia coli str. K-12 substr. MG1655
Subsystem of ijo1366_netrxn_irreversible (dmccloskey/SBaaS), a genome-scale metabolic model of Escherichia coli str. K-12 substr. MG1655. It holds 36 reactions and 28 genes.

1. D-alanine-D-alanine dipeptidase (ALAALAD), EC 3.4.13.22
   D-Alanyl-D-alanine + H2O → 2 D-Alanine  (cytoplasm)
   Genes: ddpX [b1488]

2. murein D,D-endopeptidase (murein3px4p) (periplasm) (MDDEP2pp)
   H2O + two disacharide linked murein units, tripeptide crosslinked tetrapeptide (A2pm->D-ala) (middle of chain) → two linked disacharide tetrapeptide and tripeptide murein units (uncrosslinked, middle of chain)  (periplasm)
   Genes: dacB [b3182] or mepA [b2328] or pbpG [b2134]

3. murein lytic transglycosylase (murein4p3p) (periplasm) (MLTGY2pp)
   two linked disacharide tetrapeptide and tripeptide murein units (uncrosslinked, middle of chain) → N-Acetyl-D-glucosamine(anhydrous)N-Acetylmuramyl-tetrapeptide + N-Acetyl-D-glucosamine(anhydrous)N-Acetylmuramyl-tripeptide  (periplasm)
   Genes: emtA [b1193] or mltF [b2558] or mltC [b2963] or slt [b4392] or mltA [b2813] or mltB [b2701]

4. N-Acetyl-D-glucosamine(anhydrous)N-Acetylmuramyl-tripeptide amidase (periplasm) (AGM3PApp)
   H2O + N-Acetyl-D-glucosamine(anhydrous)N-Acetylmuramyl-tripeptide → L-alanine-D-glutamate-meso-2,6-diaminoheptanedioate + N-Acetyl-D-glucosamine(anhydrous)N-Acetylmuramic acid  (periplasm)
   Genes: amiA [b2435] or amiC [b2817] or amiB [b4169]

5. tripeptide (LalaDgluMdap) transport via ABC system (periplasm) (3PEPTabcpp)
   L-alanine-D-glutamate-meso-2,6-diaminoheptanedioate [periplasm] + ATP [cytoplasm] + H2O [cytoplasm] → L-alanine-D-glutamate-meso-2,6-diaminoheptanedioate [cytoplasm] + ADP [cytoplasm] + H+ [cytoplasm] + Phosphate [cytoplasm]
   Genes: mppA [b1329] and oppB [b1244] and oppC [b1245] and oppD [b1246] and oppF [b1247]

6. L-alanyl-gamma-D-glutamyl-meso-diaminopimelate hydrolase (LADGMDH)
   L-alanine-D-glutamate-meso-2,6-diaminoheptanedioate + H2O → L-alanine-D-glutamate + meso-2,6-Diaminoheptanedioate  (cytoplasm)
   Genes: mpaA [b1326]

7. L-alanyl-gamma-glutamate epimerase (ALAGLUE), EC 5.1.1.20
   L-alanine-D-glutamate → L-alanine-L-glutamate  (cytoplasm)
   Genes: ycjG [b1325]

8. L-alanyl-gamma-L-glutamate peptidase (LALGP), EC 3.4.13.18
   H2O + L-alanine-L-glutamate → L-Alanine + L-Glutamate  (cytoplasm)
   Genes: pepD [b0237]

9. ALAGLUE_reverse
   L-alanine-L-glutamate → L-alanine-D-glutamate  (cytoplasm)
   Genes: ycjG [b1325]

10. GlcNAc-anhMurNAc transport in via proton symport (periplasm) (AGMt2pp)
   N-Acetyl-D-glucosamine(anhydrous)N-Acetylmuramic acid [periplasm] + H+ [periplasm] → H+ [cytoplasm] + N-Acetyl-D-glucosamine(anhydrous)N-Acetylmuramic acid [cytoplasm]
   Genes: ampG [b0433]

11. N-Acetyl-D-glucosamine(anhydrous)N-Acetylmuramyl beta -1,4-N-acetylglucosaminidase (AGMH)
   N-Acetyl-D-glucosamine(anhydrous)N-Acetylmuramic acid + H2O → N-Acetyl-D-glucosamine + 1,6-anhydrous-N-Acetylmuramate  (cytoplasm)
   Genes: nagZ [b1107]

12. N-acetylglucosamine kinase (ACGAMK), EC 2.7.1.59
   N-Acetyl-D-glucosamine + ATP → ADP + N-Acetyl-D-glucosamine 6-phosphate + H+  (cytoplasm)
   Genes: nagK [b1119]

13. 1,6-anhydrous-N-Acetylmuramate kinase (ANHMK)
   1,6-anhydrous-N-Acetylmuramate + ATP + H2O → H+ + ADP + N-acetylmuramate 6-phosphate  (cytoplasm)
   Genes: anmK [b1640]

14. GlcNAc-anhMurNAc tripeptide transport in via proton symport (periplasm) (AGM3Pt2pp)
   H+ [periplasm] + N-Acetyl-D-glucosamine(anhydrous)N-Acetylmuramyl-tripeptide [periplasm] → H+ [cytoplasm] + N-Acetyl-D-glucosamine(anhydrous)N-Acetylmuramyl-tripeptide [cytoplasm]
   Genes: ampG [b0433]

15. N-Acetyl-D-glucosamine(anhydrous)N-Acetylmuramyl-tripeptide amidase (AGM3PA)
   N-Acetyl-D-glucosamine(anhydrous)N-Acetylmuramyl-tripeptide + H2O → L-alanine-D-glutamate-meso-2,6-diaminoheptanedioate + N-Acetyl-D-glucosamine(anhydrous)N-Acetylmuramic acid  (cytoplasm)
   Genes: ampD [b0110]

16. N-Acetyl-D-glucosamine(anhydrous)N-Acetylmuramyl-tripeptide beta -1,4-N-acetylglucosaminidase (AGM3PH)
   N-Acetyl-D-glucosamine(anhydrous)N-Acetylmuramyl-tripeptide + H2O → 1,6-anhydrous-N-Acetylmuramyl-tripeptide + N-Acetyl-D-glucosamine  (cytoplasm)
   Genes: nagZ [b1107]

17. anhydrous-N-Acetylmuramyl-tripeptide amidase (AM3PA)
   1,6-anhydrous-N-Acetylmuramyl-tripeptide + H2O → L-alanine-D-glutamate-meso-2,6-diaminoheptanedioate + 1,6-anhydrous-N-Acetylmuramate  (cytoplasm)
   Genes: ampD [b0110]

18. N-Acetyl-D-glucosamine(anhydrous)N-Acetylmuramyl-tetrapeptide amidase (periplasm) (AGM4PApp)
   N-Acetyl-D-glucosamine(anhydrous)N-Acetylmuramyl-tetrapeptide + H2O → L-alanine-D-glutamate-meso-2,6-diaminoheptanedioate-D-alanine + N-Acetyl-D-glucosamine(anhydrous)N-Acetylmuramic acid  (periplasm)
   Genes: amiA [b2435] or amiC [b2817] or amiB [b4169]

19. tetrapeptide L,D-carboxypeptidase (periplasm) (4PCPpp)
   L-alanine-D-glutamate-meso-2,6-diaminoheptanedioate-D-alanine + H2O → L-alanine-D-glutamate-meso-2,6-diaminoheptanedioate + D-Alanine  (periplasm)

20. tetrapeptide (LalaDgluMdapDala) transport via ABC system (periplasm) (4PEPTabcpp)
   L-alanine-D-glutamate-meso-2,6-diaminoheptanedioate-D-alanine [periplasm] + ATP [cytoplasm] + H2O [cytoplasm] → ADP [cytoplasm] + L-alanine-D-glutamate-meso-2,6-diaminoheptanedioate-D-alanine [cytoplasm] + H+ [cytoplasm] + Phosphate [cytoplasm]
   Genes: oppA [b1243] and oppB [b1244] and oppC [b1245] and oppD [b1246] and oppF [b1247]

21. tetrapeptide L,D-carboxypeptidase (4PCP)
   L-alanine-D-glutamate-meso-2,6-diaminoheptanedioate-D-alanine + H2O → L-alanine-D-glutamate-meso-2,6-diaminoheptanedioate + D-Alanine  (cytoplasm)
   Genes: ldcA [b1192]

22. N-Acetyl-D-glucosamine(anhydrous)N-Acetylmuramyl-tetrapeptide L,D-carboxypeptidase (periplasmic) (AGM4PCPpp)
   N-Acetyl-D-glucosamine(anhydrous)N-Acetylmuramyl-tetrapeptide + H2O → D-Alanine + N-Acetyl-D-glucosamine(anhydrous)N-Acetylmuramyl-tripeptide  (periplasm)

23. GlcNAc-anhMurNAc tetrapeptide transport in via proton symport (periplasm) (AGM4Pt2pp)
   N-Acetyl-D-glucosamine(anhydrous)N-Acetylmuramyl-tetrapeptide [periplasm] + H+ [periplasm] → H+ [cytoplasm] + N-Acetyl-D-glucosamine(anhydrous)N-Acetylmuramyl-tetrapeptide [cytoplasm]
   Genes: ampG [b0433]

24. N-Acetyl-D-glucosamine(anhydrous)N-Acetylmuramyl-tetrapeptide amidase (AGM4PA)
   N-Acetyl-D-glucosamine(anhydrous)N-Acetylmuramyl-tetrapeptide + H2O → L-alanine-D-glutamate-meso-2,6-diaminoheptanedioate-D-alanine + N-Acetyl-D-glucosamine(anhydrous)N-Acetylmuramic acid  (cytoplasm)
   Genes: ampD [b0110]

25. N-Acetyl-D-glucosamine(anhydrous)N-Acetylmuramyl-tetrapeptide L,D-carboxypeptidase (AGM4PCP)
   N-Acetyl-D-glucosamine(anhydrous)N-Acetylmuramyl-tetrapeptide + H2O → D-Alanine + N-Acetyl-D-glucosamine(anhydrous)N-Acetylmuramyl-tripeptide  (cytoplasm)
   Genes: ldcA [b1192]

26. N-Acetyl-D-glucosamine(anhydrous)N-Acetylmuramyl-tetrapeptide beta -1,4-N-acetylglucosaminidase (AGM4PH)
   N-Acetyl-D-glucosamine(anhydrous)N-Acetylmuramyl-tetrapeptide + H2O → N-Acetyl-D-glucosamine + 1,6-anhydrous-N-Acetylmuramyl-tetrapeptide  (cytoplasm)
   Genes: nagZ [b1107]

27. anhydrous-N-Acetylmuramyl-tetrapeptide amidase (AM4PA)
   1,6-anhydrous-N-Acetylmuramyl-tetrapeptide + H2O → 1,6-anhydrous-N-Acetylmuramate + L-alanine-D-glutamate-meso-2,6-diaminoheptanedioate-D-alanine  (cytoplasm)
   Genes: ampD [b0110]

28. anhydrous-N-Acetylmuramyl-tetrapeptide L,D-carboxypeptidase (AM4PCP)
   1,6-anhydrous-N-Acetylmuramyl-tetrapeptide + H2O → D-Alanine + 1,6-anhydrous-N-Acetylmuramyl-tripeptide  (cytoplasm)
   Genes: ldcA [b1192]

29. murein D,D-endopeptidase (murein5px4p) (periplasm) (MDDEP3pp)
   H2O + two disacharide linked murein units, pentapeptide crosslinked tetrapeptide (A2pm->D-ala) (middle of chain) → two linked disacharide pentapeptide and tetrapeptide murein units (uncrosslinked, middle of chain)  (periplasm)
   Genes: dacB [b3182] or mepA [b2328] or pbpG [b2134]

30. murein D,D-endopeptidase (murein4px4px4p) (periplasm) (MDDEP4pp)
   three disacharide linked murein units (tetrapeptide crosslinked tetrapeptide (A2pm->D-ala) & tetrapeptide corsslinked tetrapeptide (A2pm->D-ala)) (middle of chain) + H2O → three disacharide linked murein units (tetrapeptide crosslinked tetrapeptide (A2pm->D-ala), one uncrosslinked tetrapaptide) (middle of chain)  (periplasm)
   Genes: dacB [b3182] or mepA [b2328] or pbpG [b2134]

31. murein lytic transglycosylase (murein4px4p4p) (periplasm) (MLTGY4pp)
   three disacharide linked murein units (tetrapeptide crosslinked tetrapeptide (A2pm->D-ala), one uncrosslinked tetrapaptide) (middle of chain) → two disacharide linked murein units, tetrapeptide corsslinked tetrapeptide (A2pm->D-ala) (middle of chain) + N-Acetyl-D-glucosamine(anhydrous)N-Acetylmuramyl-tetrapeptide  (periplasm)
   Genes: mltB [b2701] or emtA [b1193] or mltC [b2963] or mltF [b2558] or slt [b4392] or mltA [b2813]

32. murein D,D-endopeptidase (murein4px4p) (periplasm) (MDDEP1pp)
   two disacharide linked murein units, tetrapeptide corsslinked tetrapeptide (A2pm->D-ala) (middle of chain) + H2O → two linked disacharide tetrapeptide murein units (uncrosslinked, middle of chain)  (periplasm)
   Genes: dacB [b3182] or mepA [b2328] or pbpG [b2134]

33. murein lytic transglycosylase (murein4p4p) (periplasm) (MLTGY1pp)
   two linked disacharide tetrapeptide murein units (uncrosslinked, middle of chain) → 2 N-Acetyl-D-glucosamine(anhydrous)N-Acetylmuramyl-tetrapeptide  (periplasm)
   Genes: mltF [b2558] or mltC [b2963] or slt [b4392] or mltA [b2813] or mltB [b2701] or emtA [b1193]

34. murein L,D-endopeptidase (murein3px3p) (periplasm) (MLDEP1pp)
   two disacharide linked murein units, tripeptide crosslinked tripeptide (A2pm->A2pm) (middle of chain) + H2O → two linked disacharide tripeptide murein units (uncrosslinked, middle of chain)  (periplasm)

35. murein lytic transglycosylase (murein3p3p) (periplasm) (MLTGY3pp)
   two linked disacharide tripeptide murein units (uncrosslinked, middle of chain) → 2 N-Acetyl-D-glucosamine(anhydrous)N-Acetylmuramyl-tripeptide  (periplasm)
   Genes: emtA [b1193] or mltC [b2963] or mltF [b2558] or slt [b4392] or mltA [b2813] or mltB [b2701]

36. murein L,D-endopeptidase (murein5px3p) (periplasm) (MLDEP2pp)
   H2O + two disacharide linked murein units, pentapeptide corsslinked tripeptide (A2pm->A2pm) (middle of chain) → two linked disacharide pentapeptide and tripeptide murein units (uncrosslinked, middle of chain)  (periplasm)